Ubiquinone and other terpenoid-quinone biosynthesis in Escherichia coli P0298942 14
Subsystem of AGORA2 Escherichia coli P0298942 14, a genome-scale metabolic model of Escherichia coli P0298942 14, version 2.01. It holds 28 reactions and 17 genes.

1. oxidoreductase, EC 1.14.13.-
   2-Octaprenyl-3-methyl-6-methoxy-1,4-benzoquinone + Nicotinamide adenine dinucleotide phosphate - reduced + O2 => Water + Nicotinamide adenine dinucleotide phosphate + 2-Octaprenyl-3-methyl-5-hydroxy-6-methoxy-1,4-benzoquinone  (cytosol)
   Genes: 1116150.3.1128_16.peg

2. 3-demethylubiquinone-9 3-o-methyltransferase, EC 2.1.1.64
   S-Adenosyl-L-methionine + 2-Octaprenyl-3-methyl-5-hydroxy-6-methoxy-1,4-benzoquinone <=> S-Adenosyl-L-homocysteine + Ubiquinone-8  (cytosol)
   Genes: 1116150.3.2832_11.peg or 1116150.3.2832_11.peg

3. S-adenosylmethione,2-demthylmenaquinone methyltransferase (menaquinone 7)
   S-Adenosyl-L-homocysteine + Menaquinol 7 + Nicotinamide adenine dinucleotide phosphate => 2-Demethylmenaquinone 7 + S-Adenosyl-L-methionine + Nicotinamide adenine dinucleotide phosphate - reduced  (cytosol)

4. 1,4-dihydroxy-2-naphthoate polyprenyltransferase, EC 2.5.1.74
   2-Demethylmenaquinone 7 + Carbon dioxide + Nicotinamide adenine dinucleotide - reduced + Diphosphate => 1,4-Dihydroxy-2-naphthoate + all-trans-Heptaprenyl diphosphate + Nicotinamide adenine dinucleotide  (cytosol)

5. 1,4-dihydroxy-2-naphthoate octaprenyltransferase
   1,4-Dihydroxy-2-naphthoate + all-trans-Octaprenyl diphosphate => 2-Demethylmenaquinone 8 + Carbon dioxide + proton + Diphosphate  (cytosol)
   Genes: 1116150.3.4644.peg

6. S-adenosylmethione:2-demthylmenaquinone methyltransferase (menaquinone 8)
   2-Demethylmenaquinone 8 + S-Adenosyl-L-methionine <=> S-Adenosyl-L-homocysteine + proton + Menaquinone 8  (cytosol)
   Genes: 1116150.3.4549.peg

7. 1,4-dihydroxy-2-naphthoate octaprenyltransferase, EC 2.5.1.74
   1,4-Dihydroxy-2-naphthoate + proton + all-trans-Octaprenyl diphosphate => 2-Demethylmenaquinol 8 + Carbon dioxide + Diphosphate  (cytosol)

8. S-adenosylmethione:2-demthylmenaquinole methyltransferase (menaquinone 8), EC 2.1.1.163
   2-Demethylmenaquinol 8 + S-Adenosyl-L-methionine => S-Adenosyl-L-homocysteine + proton + Menaquinol 8  (cytosol)

9. 3-Dimethylubiquinonol 3-methyltransferase, EC 2.1.1.64
   2-Octaprenyl-3-methyl-5-hydroxy-6-methoxy-1,4-benzoquinol + S-Adenosyl-L-methionine => S-Adenosyl-L-homocysteine + proton + Ubiquinol-8  (cytosol)

10. 2-octaprenyl-6-hydroxyphenol methylase, EC 2.1.1.222, 2.1.1.64
   2-Octaprenyl-6-hydroxyphenol + S-Adenosyl-L-methionine => 2-Octaprenyl-6-methoxyphenol + S-Adenosyl-L-homocysteine + proton  (cytosol)
   Genes: 1116150.3.2832_11.peg or 1116150.3.2832_11.peg

11. 2-octaprenyl-6-methoxyphenol hydroxylase, EC 1.14.13.-
   2-Octaprenyl-6-methoxyphenol + O2 => 2-Octaprenyl-6-methoxy-1,4-benzoquinone + Water  (cytosol)
   Genes: 1116150.3.3500.peg

12. 2-octaprenyl-6-methoxyphenol hydroxylase (anaerobic), EC 1.14.13.-
   2-Octaprenyl-6-methoxyphenol + 2 ATP + 3 Water + Nicotinamide adenine dinucleotide => 2-Octaprenyl-6-methoxy-1,4-benzoquinol + 2 ADP + 3 proton + Nicotinamide adenine dinucleotide - reduced + 2 hydrogenphosphate  (cytosol)

13. 2-Octaprenyl-6-methoxy-benzoquinol methylase, EC 2.1.1.201
   2-Octaprenyl-6-methoxy-1,4-benzoquinol + S-Adenosyl-L-methionine => 2-Octaprenyl-3-methyl-6-methoxy- 1,4-benzoquinol + S-Adenosyl-L-homocysteine + proton  (cytosol)

14. 2-Octaprenyl-3-methyl-6-methoxy-1,4-benzoquinol hydroxylase (anaerobic), EC 1.14.13.-
   2-Octaprenyl-3-methyl-6-methoxy- 1,4-benzoquinol + 2 ATP + 3 Water + Nicotinamide adenine dinucleotide => 2-Octaprenyl-3-methyl-5-hydroxy-6-methoxy-1,4-benzoquinol + 2 ADP + 3 proton + Nicotinamide adenine dinucleotide - reduced + 2 hydrogenphosphate  (cytosol)

15. Chorismate pyruvate lyase, EC 4.1.3.40
   chorismate => 4-hydroxybenzoate + Pyruvate  (cytosol)
   Genes: 1116150.3.4751_1.peg

16. Hydroxybenzoate octaprenyltransferase, EC 2.5.1.39
   4-hydroxybenzoate + all-trans-Octaprenyl diphosphate => 3-Octaprenyl-4-hydroxybenzoate + Diphosphate  (cytosol)
   Genes: 1116150.3.4752_4.peg

17. Octaprenyl-hydroxybenzoate decarboxylase, EC 4.1.1.-
   3-Octaprenyl-4-hydroxybenzoate + proton => 2-Octaprenylphenol + Carbon dioxide  (cytosol)
   Genes: 1116150.3.4557_6.peg

18. R04987, EC 1.14.13.-
   2-Octaprenylphenol + proton + Nicotinamide adenine dinucleotide phosphate - reduced + O2 => 2-Octaprenyl-6-hydroxyphenol + Water + Nicotinamide adenine dinucleotide phosphate  (cytosol)
   Genes: 1116150.3.3499.peg

19. 2-Octaprenylphenol hydroxylase (anaerobic)
   2-Octaprenylphenol + 2 ATP + 3 Water + Nicotinamide adenine dinucleotide => 2-Octaprenyl-6-hydroxyphenol + 2 ADP + 3 proton + Nicotinamide adenine dinucleotide - reduced + 2 hydrogenphosphate  (cytosol)

20. 2 succinyl 6 hydroxy 2 4 cyclohexadiene 1 carboxylate synthase, EC 4.2.99.20, 2.2.1.9
   2-Oxoglutarate + proton + Isochorismate <=> 2-Succinyl-6-hydroxy-2,4-cyclohexadiene-1-carboxylate + Carbon dioxide + Pyruvate  (cytosol)

21. O-succinylbenzoate-CoA synthase, EC 4.2.1.-
   2-Succinyl-6-hydroxy-2,4-cyclohexadiene-1-carboxylate => Water + o-Succinylbenzoate  (cytosol)
   Genes: 1116150.3.2865.peg

22. o-succinylbenzoate-CoA ligase, EC 6.2.1.26
   ATP + Coenzyme A + o-Succinylbenzoate => AMP + Diphosphate + O-Succinylbenzoyl-CoA  (cytosol)
   Genes: 1116150.3.2864.peg

23. 1,4-dihydroxy-2-naphthoyl-CoA synthase
   proton + O-Succinylbenzoyl-CoA => 1,4-Dihydroxy-2-naphthoyl-CoA + Water  (cytosol)
   Genes: ECP029894214_RS10765

24. 1,4-dihydroxy-2-naphthoyl-CoA hydrolase
   1,4-Dihydroxy-2-naphthoyl-CoA + Water => Coenzyme A + 1,4-Dihydroxy-2-naphthoate + proton  (cytosol)
   Genes: 1116150.3.2215.peg

25. naphthoate synthase, EC 4.1.3.36
   O-Succinylbenzoyl-CoA => Coenzyme A + 1,4-Dihydroxy-2-naphthoate  (cytosol)
   Genes: 1116150.3.2866.peg

26. isochorismate synthase, EC 5.4.99.6
   chorismate <=> Isochorismate  (cytosol)
   Genes: 1116150.3.2869.peg

27. 2-succinyl-5-enolpyruvyl-6-hydroxy-3-cyclohexene-1-carboxylic-acid synthase, EC 2.2.1.9
   2-Oxoglutarate + proton + Isochorismate => 2-Succinyl-5-enolpyruvyl-6-hydroxy-3-cyclohexene-1-carboxylate + Carbon dioxide  (cytosol)
   Genes: 1116150.3.2868.peg

28. 2-succinyl-6-hydroxy-2,4-cyclohexadiene-1-carboxylate synthase, EC 4.2.99.20
   2-Succinyl-5-enolpyruvyl-6-hydroxy-3-cyclohexene-1-carboxylate => 2-Succinyl-6-hydroxy-2,4-cyclohexadiene-1-carboxylate + Pyruvate  (cytosol)
   Genes: 1116150.3.2867.peg